# Lipoic acid metabolism - Capnocytophaga sp. oral taxon 323
KEGG pathway col00785
Organism: Capnocytophaga sp. oral taxon 323 (Prokaryotes > Bacteria > Bacteroidota > Capnocytophaga)
Genes are placed on KEGG's reference pathway by orthology. The organism may not use every step.
Class: Metabolism > Metabolism of cofactors and vitamins

Pyruvate oxidation, pyruvate => acetyl-CoA (module M00307, complete in this genome):
1) Pyruvate + Thiamin diphosphate => 2-(alpha-Hydroxyethyl)thiamine diphosphate. Pyruvate + Thiamin diphosphate <=> 2-(alpha-Hydroxyethyl)thiamine diphosphate + CO2 (R00014, EC 1.2.4.1). Catalysed by pyruvate dehydrogenase E1 component subunit alpha: AM608_03895; pyruvate dehydrogenase E1 component subunit beta: AM608_07555.
2) 2-(alpha-Hydroxyethyl)thiamine diphosphate + Enzyme N6-(lipoyl)lysine <=> [Dihydrolipoyllysine-residue acetyltransferase] S-acetyldihydrolipoyllysine + Thiamin diphosphate (R03270, EC 1.2.4.1). Catalysed by pyruvate dehydrogenase E1 component subunit alpha: AM608_03895; pyruvate dehydrogenase E1 component subunit beta: AM608_07555.
3) [Dihydrolipoyllysine-residue acetyltransferase] S-acetyldihydrolipoyllysine => Acetyl-CoA + Enzyme N6-(dihydrolipoyl)lysine. Acetyl-CoA + Enzyme N6-(dihydrolipoyl)lysine <=> CoA + [Dihydrolipoyllysine-residue acetyltransferase] S-acetyldihydrolipoyllysine (R02569, EC 2.3.1.12). Catalysed by pyruvate dehydrogenase E2 component (dihydrolipoyllysine-residue acetyltransferase): AM608_03890.
- Alternative to steps 1-3: Pyruvate => Acetyl-CoA. Pyruvate + CoA + NAD+ <=> Acetyl-CoA + CO2 + NADH + H+ (R00209, EC 1.2.1.104). Catalysed by pyruvate dehydrogenase E1 component subunit alpha: AM608_03895; pyruvate dehydrogenase E1 component subunit beta: AM608_07555; dihydrolipoyl dehydrogenase: AM608_03275, AM608_03405; pyruvate dehydrogenase E2 component (dihydrolipoyllysine-residue acetyltransferase): AM608_03890.
4) Enzyme N6-(dihydrolipoyl)lysine <=> Enzyme N6-(lipoyl)lysine. Enzyme N6-(dihydrolipoyl)lysine + NAD+ <=> Enzyme N6-(lipoyl)lysine + NADH + H+ (R07618, EC 1.8.1.4). Catalysed by dihydrolipoyl dehydrogenase: AM608_03275, AM608_03405.

Lipoic acid biosynthesis, plants and bacteria, octanoyl-ACP => dihydrolipoyl-E2/H (module M00881, complete in this genome):
1) Octanoyl-[acp] => [Lipoyl-carrier protein E2]-N6-octanoyl-L-lysine. Octanoyl-[acp] + Lipoyl-carrier protein E2 <=> [Lipoyl-carrier protein E2]-N6-octanoyl-L-lysine + Acyl-carrier protein (R12427, EC 2.3.1.181). Catalysed by lipoyl(octanoyl) transferase: AM608_00995.
2) [Lipoyl-carrier protein E2]-N6-octanoyl-L-lysine => Enzyme N6-(dihydrolipoyl)lysine. [Lipoyl-carrier protein E2]-N6-octanoyl-L-lysine + [Fe-S] cluster scaffold protein carrying a [4Fe-4S]2+ cluster + 2 S-Adenosyl-L-methionine + 2 Reduced [2Fe-2S] ferredoxin + 8 H+ <=> Enzyme N6-(dihydrolipoyl)lysine + [Fe-S] cluster scaffold protein + 2 Hydrogen sulfide + 4 Fe2+ + 2 L-Methionine + 2 5'-Deoxyadenosine + 2 Oxidized [2Fe-2S] ferredoxin (R12423, EC 2.8.1.8). Catalysed by lipoyl synthase: AM608_01375.
3) From the substrate of step 1: Octanoyl-[acp] => [Glycine cleavage system H]-N6-octanoyl-L-lysine. Octanoyl-[acp] + Glycine cleavage system H <=> [Glycine cleavage system H]-N6-octanoyl-L-lysine + Acyl-carrier protein (R12428, EC 2.3.1.181). Catalysed by lipoyl(octanoyl) transferase: AM608_00995.
4) [Glycine cleavage system H]-N6-octanoyl-L-lysine => Dihydrolipoylprotein. [Glycine cleavage system H]-N6-octanoyl-L-lysine + [Fe-S] cluster scaffold protein carrying a [4Fe-4S]2+ cluster + 2 S-Adenosyl-L-methionine + 2 Reduced [2Fe-2S] ferredoxin + 8 H+ <=> Dihydrolipoylprotein + [Fe-S] cluster scaffold protein + 2 Hydrogen sulfide + 4 Fe2+ + 2 L-Methionine + 2 5'-Deoxyadenosine + 2 Oxidized [2Fe-2S] ferredoxin (R12424, EC 2.8.1.8). Catalysed by lipoyl synthase: AM608_01375.

Further reactions:
- Dihydrolipoylprotein <=> Lipoylprotein. Dihydrolipoylprotein + NAD+ <=> Lipoylprotein + NADH + H+ (R03815, EC 1.8.1.4). Catalysed by dihydrolipoyl dehydrogenase: AM608_03275, AM608_03405.
- 2-Oxoglutarate + Thiamin diphosphate => 3-Carboxy-1-hydroxypropyl-ThPP. 2-Oxoglutarate + Thiamin diphosphate <=> 3-Carboxy-1-hydroxypropyl-ThPP + CO2 (R00621, EC 1.2.4.2). Catalysed by 2-oxoglutarate dehydrogenase E1 component: AM608_01165.
- 3-Carboxy-1-hydroxypropyl-ThPP + Enzyme N6-(lipoyl)lysine <=> [Dihydrolipoyllysine-residue succinyltransferase] S-succinyldihydrolipoyllysine + Thiamin diphosphate (R03316, EC 1.2.4.2). Catalysed by 2-oxoglutarate dehydrogenase E1 component: AM608_01165.
- [Dihydrolipoyllysine-residue succinyltransferase] S-glutaryldihydrolipoyllysine => Enzyme N6-(dihydrolipoyl)lysine + Glutaryl-CoA. Glutaryl-CoA + Enzyme N6-(dihydrolipoyl)lysine <=> CoA + [Dihydrolipoyllysine-residue succinyltransferase] S-glutaryldihydrolipoyllysine (R02571, EC 2.3.1.61). Catalysed by 2-oxoglutarate dehydrogenase E2 component (dihydrolipoamide succinyltransferase): AM608_01180, AM608_03595.
- [Dihydrolipoyllysine-residue succinyltransferase] S-succinyldihydrolipoyllysine => Succinyl-CoA + Enzyme N6-(dihydrolipoyl)lysine. Succinyl-CoA + Enzyme N6-(dihydrolipoyl)lysine <=> CoA + [Dihydrolipoyllysine-residue succinyltransferase] S-succinyldihydrolipoyllysine (R02570, EC 2.3.1.61). Catalysed by 2-oxoglutarate dehydrogenase E2 component (dihydrolipoamide succinyltransferase): AM608_01180, AM608_03595.

Other genes on the map:
- AM608_04465: glycine cleavage system protein H [K02437]

Modules complete in this genome:
- Pyruvate oxidation, pyruvate => acetyl-CoA (M00307)
- Lipoic acid biosynthesis, plants and bacteria, octanoyl-ACP => dihydrolipoyl-E2/H (M00881)
